One subsystem of Path2Models BMID000000140595, a genome-scale metabolic model of Desulfovibrio vulgaris (strain Miyazaki F / DSM 19637): 13 reactions and 12 genes.
The model assigns no subsystems; reactions are grouped by the KEGG pathway of their KEGG reaction, so a group may be only a fragment of its pathway. Arrows are two-way because the pipeline did not curate directions.

- chorismate(2-) + L-glutamine zwitterion <=> 4-amino-4-deoxychorismate(1-) + L-glutamate in the intracellular. chorismate:L-glutamine aminotransferase (EC 2.6.1.85), encoded by DvMF_2315 or DvMF_2316.
- H(+) + pyruvate + 4-aminobenzoate <=> 4-amino-4-deoxychorismate(1-) in the intracellular. 4-amino-4-deoxychorismate pyruvate-lyase (EC 4.1.3.38), encoded by DvMF_2314.
- Tetrahydrofolyl-[Glu](n) + ATP + L-glutamate <=> Tetrahydrofolyl-[Glu](n) + ADP + phosphate in the intracellular. Tetrahydrofolyl-[Glu](n):L-glutamate gamma-ligase (ADP-forming) (EC 6.3.2.17), encoded by DvMF_1310.
- ATP + (6S)-5,6,7,8-tetrahydrofolate + L-glutamate <=> a tetrahydrofolate-glutamate + ADP + phosphate in the intracellular. Tetrahydrofolate:L-glutamate gamma-ligase (ADP-forming) (EC 6.3.2.17), encoded by DvMF_1310.
- H(+) + dihydrofolate(2-) + ADP + phosphate <=> ATP + L-glutamate + 7,8-dihydropteroate in the intracellular. 7,8-dihydropteroate:L-glutamate ligase (ADP-forming) (EC 6.3.2.12, 6.3.2.17), encoded by DvMF_1310.
- 2-Amino-4-hydroxy-6-hydroxymethyl-7,8-dihydropteridine diphosphate + 4-aminobenzoate <=> diphosphate(3-) + 7,8-dihydropteroate in the intracellular. 2-amino-4-hydroxy-6-hydroxymethyl-7,8-dihydropteridine-diphosphate:4-aminobenzoate 2-amino-4-hydroxydihydropteridine-6-methenyltransferase (EC 2.5.1.15), encoded by DvMF_0056.
- H2O + 7,8-dihydropteroate <=> 4-aminobenzoate + 2-amino-6-(hydroxymethyl)-7,8-dihydropteridin-4-ol in the intracellular. 2-amino-4-hydroxy-6-hydroxymethyl-7,8-dihydropteridine:4-aminobenzoate 2-amino-4-hydroxydihydropteridine-6-methenyltransferase (EC 2.5.1.15), encoded by DvMF_0056.
- H(+) + 2-Amino-4-hydroxy-6-hydroxymethyl-7,8-dihydropteridine diphosphate + AMP <=> ATP + 2-amino-6-(hydroxymethyl)-7,8-dihydropteridin-4-ol in the intracellular. ATP:2-amino-4-hydroxy-6-hydroxymethyl-7,8-dihydropteridine 6'-pyrophosphotransferase (EC 2.7.6.3), encoded by DvMF_0362.
- H2O + GTP <=> diphosphate(3-) + cyclic pyranopterin monophosphate hydrate in the intracellular. GTP 8,9-lyase (cyclic pyranopterin monophosphate-forming) (EC 4.1.99.18), encoded by DvMF_1230 or DvMF_2301.
- H(+) + H2O + 7-cyano-7-deazaguanine + ADP + phosphate <=> NH4(+) + ATP + 7-carboxy-7-deazaguanine in the intracellular. 7-carboxy-7-carbaguanine:ammonia ligase (ADP-forming) (EC 6.3.4.20), encoded by DvMF_1125.
- 3 H(+) + 7-cyano-7-deazaguanine + 2 NADPH <=> 7-ammoniomethyl-7-deazaguanine + 2 NADP(+) in the intracellular. 7-aminomethyl-7-carbaguanine:NADP+ oxidoreductase (EC 1.7.1.13), encoded by DvMF_1347.
- H(+) + triphosphate(4-) + 6-pyruvoyl-5,6,7,8-tetrahydropterin <=> H(+) + 7,8-dihydroneopterin 3'-triphosphate(4-) in the intracellular. 2-amino-4-hydroxy-6-(erythro-1,2,3-trihydroxypropyl) dihydropteridine triphosphate lyase (EC 4.2.3.12), encoded by DvMF_0129 or DvMF_1123.
- H(+) + H2O + 7,8-dihydroneopterin 3'-triphosphate(4-) <=> 2 H(+) + 6-carboxy-5,6,7,8-tetrahydropterin + triphosphate(4-) + acetaldehyde in the intracellular. 7,8-dihydroneopterin 3'-triphosphate acetaldehyde-lyase (6-carboxy-5,6,7,8-tetrahydropterin and triphosphate-forming) (EC 4.1.2.50), encoded by DvMF_0129 or DvMF_1123.

Genes: DvMF_2315, DvMF_2316, DvMF_2314, DvMF_1310, DvMF_0056, DvMF_0362, DvMF_0129, DvMF_1123, DvMF_1230, DvMF_2301, DvMF_1125, DvMF_1347

Subsystem: Folate biosynthesis